biotin biosynthesis I in Clostridium sp. C105KSO15
Subsystem of 1776047.0 (lanl/friendlyNets), a genome-scale metabolic model of Clostridium sp. C105KSO15. It holds 10 reactions and 3 genes.
The model file names no subsystems; reactions are grouped by the subsystem or pathway that their identifiers have in BiGG, VMH, KEGG or MetaCyc, so a group may be only a fragment of its pathway.

reaction | equation | compartment | EC | gene rule | PMID
rxn41452_c0 | S-Adenosyl-L-methionine + Malonyl-acyl-carrierprotein- → S-Adenosyl-homocysteine + Malonyl-acp-methyl-ester | cytosol | 2.1.1.197 | - | -
rxn47768_c0: 3-oxo-glutaryl-[acp] methyl ester synthase | Malonyl-acp-methyl-ester + Malonyl-acyl-carrierprotein- ⇌ CO2 + ACP + 3-Ketoglutaryl-ACP-methyl-ester | cytosol | - | WP_089991297.1 | -
rxn21857_c0: 3-oxo-glutaryl-[acp] methyl ester reductase | 3-Ketoglutaryl-ACP-methyl-ester + NADPH + H+ ⇌ 3-Hydroxyglutaryl-ACP-methyl-ester + NADP | cytosol | 1.1.1.100 | WP_089991300.1 | -
rxn21858_c0: RXN-11477 | 3-Hydroxyglutaryl-ACP-methyl-ester → Enoylglutaryl-ACP-methyl-esters + H2O | cytosol | 4.2.1.59 | WP_038282213.1 | -
rxn21859_c0: RXN-11478 | NADPH + H+ + Enoylglutaryl-ACP-methyl-esters → Glutaryl-ACP-methyl-esters + NADP | cytosol | 1.3.1.10 | - | -
rxn21860_c0: RXN-11479 | Malonyl-acyl-carrierprotein- + Glutaryl-ACP-methyl-esters → CO2 + ACP + 3-Ketopimeloyl-ACP-methyl-esters | cytosol | 2.3.1.41 | - | -
rxn21861_c0: 3-oxo-pimeloyl-[acp] methyl ester reductase | 3-Ketopimeloyl-ACP-methyl-esters + NADPH + H+ ⇌ NADP + 3-hydroxypimeloyl-ACP-methyl-esters | cytosol | 1.1.1.100 | WP_089991300.1 | -
rxn21862_c0: RXN-11481 | 3-hydroxypimeloyl-ACP-methyl-esters → Enoylpimeloyl-ACP-methyl-esters + H2O | cytosol | 4.2.1.59 | WP_038282213.1 | -
rxn21863_c0: RXN-11482 | NADPH + H+ + Enoylpimeloyl-ACP-methyl-esters → NADP + O-[S-(6-methoxycarbonylhexanoyl)pantetheine-4'-phosphoryl]-L-serine(1-) residue | cytosol | 1.3.1.10 | - | -
rxn17731_c0: biotin synthase | 2 S-Adenosyl-L-methionine + L-Cysteine + Dethiobiotin → L-Alanine + 2 L-Methionine + BIOT + 2 5'-Deoxyadenosine | cytosol | 2.8.1.6 | - | -